One subsystem of 1655.52 (emmamglass/Bacterial_Pathogens_GENRE_Database), a genome-scale metabolic model of Actinomyces naeslundii: 15 reactions and 15 genes.
The model file names no subsystems; reactions are grouped by the subsystem or pathway that their identifiers have in BiGG, VMH, KEGG or MetaCyc, so a group may be only a fragment of its pathway.
Gene identifiers with a prefix, such as ard:AXF14_12710, appear to be sequence matches in KEGG and can belong to other species.

reaction | equation | compartment | EC | gene rule | PMID
RXN-6321 | 5-Formyltetrahydrofolate + H+ -> H2O + 5-10-Methenyltetrahydrofolate | cytosol | 2.1.2.10 | ard:AXF14_12710 or naj:B1756_10535 or ane:AN27039_3096 or acq:AM609_04385 | -
Methenyltetrahydrofolate Cyclohydrolase | H+ + 10-Formyltetrahydrofolate <-> 5-10-Methenyltetrahydrofolate + H2O | cytosol | 3.5.4.9 | ane:AN27039_0111 | -
Methylenetetrahydrofolate Dehydrogenase (Nadp+) | NADPH + 5-10-Methenyltetrahydrofolate <-> NADP + 5-10-Methylenetetrahydrofolate | cytosol | 1.5.1.5 | ane:AN27039_0111 | -
5-Methyltetrahydrofolate:Nad+ Oxidoreductase | NADH + H+ + 5-10-Methylenetetrahydrofolate <-> 5-Methyltetrahydrofolate + NAD | cytosol | 1.5.1.20 | ane:AN27039_2313 or aos:AXE84_09700 | -
5,10-methylenetetrahydrofolate reductase (FADH)-(NADP) | NADPH + H+ + 5-10-Methylenetetrahydrofolate <-> NADP + 5-Methyltetrahydrofolate | cytosol | 1.5.1.20 | ane:AN27039_2313 or aos:AXE84_09700 | -
N2-Formyl-N1-(5-phospho-D-ribosyl)glycinamide formyltransferase | 2 H+ + Tetrahydrofolate + N-Formyl-GAR <-> H2O + 5-10-Methenyltetrahydrofolate + GAR | cytosol | 2.1.2.2 | ane:AN27039_2746 or aos:AXE84_11305 | -
5-Formyltetrahydrofolate Cyclo-Ligase | ATP + 5-Formyltetrahydrofolate -> ADP + Phosphate + 5-10-Methenyltetrahydrofolate | cytosol | 6.3.3.2 | ane:AN27039_1334 | -
5,6,7,8-Tetrahydrofolate:Nadp+ Oxidoreductase | Folate + 2 NADPH + 2 H+ <-> 2 NADP + Tetrahydrofolate | cytosol | 1.5.1.3 | kse:Ksed_09350 or ane:AN27039_0029 | -
5,6,7,8-tetrahydrofolate:NADP+ oxidoreductase | NADP + Tetrahydrofolate <-> NADPH + H+ + Dihydrofolate | cytosol | 1.5.1.3 | kse:Ksed_09350 or ane:AN27039_0029 | -
Dihydrofolate:NAD+ oxidoreductase | Dihydrofolate + NAD <-> NADH + H+ + Folate | cytosol | 1.5.1.3 | kse:Ksed_09350 or ane:AN27039_0029 | -
5,6,7,8-Tetrahydrofolate:NAD+ oxidoreductase | 2 NAD + Tetrahydrofolate <-> 2 NADH + 2 H+ + Folate | cytosol | 1.5.1.3 | kse:Ksed_09350 or ane:AN27039_0029 | -
Dihydrofolate:NADP+ oxidoreductase | NADP + Dihydrofolate <-> NADPH + H+ + Folate | cytosol | 1.5.1.3 | kse:Ksed_09350 or ane:AN27039_0029 | -
5,6,7,8-Tetrahydrofolate:NAD+ oxidoreductase | NADH + H+ + Dihydrofolate <-> NAD + Tetrahydrofolate | cytosol | 1.5.1.3 | kse:Ksed_09350 or ane:AN27039_0029 | -
10-Formyltetrahydrofolate:L-methionyl-tRNA N-formyltransferase | 10-Formyltetrahydrofolate + L-Methionyl-tRNA <-> N-Formylmethionyl-tRNA + H+ + Tetrahydrofolate | cytosol | 2.1.2.9 | ean:Eab7_1776 or aos:AXE84_10940 | -
Formate--Tetrahydrofolate Ligase | ATP + Formate + Tetrahydrofolate <-> ADP + Phosphate + 10-Formyltetrahydrofolate | cytosol | 6.3.4.3 | ane:AN27039_3103 | -

Subsystem: One carbon pool by folate